Metabolic pathways - Pseudomonas denitrificans (nom. rej.) (part 7 of 9)
KEGG pathway pden01100
Organism: Pseudomonas denitrificans (nom. rej.) (Prokaryotes > Bacteria > other Gammaproteobacteria > Halopseudomonas)
Genes are placed on KEGG's reference pathway by orthology. The organism may not use every step.

Further reactions
  Pyruvate <=> Mercaptopyruvate. Mercaptopyruvate + Thioredoxin <=> Hydrogen sulfide + Pyruvate + Thioredoxin disulfide (R03105, EC 2.8.1.2). Catalysed by thiosulfate/3-mercaptopyruvate sulfurtransferase: F1C79_15390, F1C79_21015.
  L-Cysteine <=> D-Cysteine (R00903, EC 5.1.1.10). Catalysed by amino-acid racemase: F1C79_00710.
  D-Cysteine <=> Pyruvate. D-Cysteine + H2O <=> Hydrogen sulfide + Ammonia + Pyruvate (R01874, EC 4.4.1.15). Catalysed by D-cysteine desulfhydrase: F1C79_16405.
  Pyruvate <=> Acetate. Pyruvate + Ubiquinone + H2O <=> Acetate + Ubiquinol + CO2 (R03145, EC 1.2.5.1). Catalysed by pyruvate dehydrogenase (quinone): F1C79_08665.
  L-Cysteine + [Enzyme]-cysteine <=> [Enzyme]-S-sulfanylcysteine. [Enzyme]-cysteine + L-Cysteine <=> [Enzyme]-S-sulfanylcysteine + L-Alanine (R07460, EC 2.8.1.7). Catalysed by cysteine desulfurase: F1C79_17165.
  Phosphoenolpyruvate <=> Pyruvate. Nucleoside triphosphate + Pyruvate <=> NDP + Phosphoenolpyruvate (R02320, EC 2.7.1.40). Catalysed by pyruvate kinase: pyk.
  Oxaloacetate <=> L-Aspartate. L-Aspartate + H2O + Oxygen <=> Oxaloacetate + Ammonia + Hydrogen peroxide (R00357, EC 1.4.3.16). Catalysed by L-aspartate oxidase: nadB.
  Glyoxylate <=> Glycolate. Glycolate + NAD+ <=> Glyoxylate + NADH + H+ (R00717, EC 1.1.1.29). Catalysed by glycerate dehydrogenase: F1C79_18500.
  2-Oxoglutarate <=> Succinyl-CoA. 2-Oxoglutarate + CoA + NAD+ <=> Succinyl-CoA + CO2 + NADH + H+ (R08549, EC 1.2.1.105). Catalysed by 2-oxoglutarate dehydrogenase E1 component: F1C79_05180; dihydrolipoyl dehydrogenase: lpdA; 2-oxoglutarate dehydrogenase E2 component (dihydrolipoamide succinyltransferase): odhB.
  L-Glutamine <=> D-Glutamine (R00579, EC 5.1.1.10). Catalysed by amino-acid racemase: F1C79_00710.
  (3S)-Citramalyl-CoA <=> Itaconyl-CoA. (3S)-Citramalyl-CoA <=> Itaconyl-CoA + H2O (R02491, EC 4.2.1.56). Catalysed by itaconyl-CoA hydratase / mesaconyl-C4 CoA hydratase: F1C79_09290.
  5'-Methylthioadenosine <=> 5'-S-Methyl-5'-thioinosine. 5'-Methylthioadenosine + H2O <=> 5'-S-Methyl-5'-thioinosine + Ammonia (R09660, EC 3.5.4.31). Catalysed by 5-methylthioadenosine/S-adenosylhomocysteine deaminase: F1C79_02130.
  5'-S-Methyl-5'-thioinosine <=> S-Methyl-5-thio-D-ribose 1-phosphate. 5'-S-Methyl-5'-thioinosine + Orthophosphate <=> Hypoxanthine + S-Methyl-5-thio-D-ribose 1-phosphate (R09668, EC 2.4.2.44). Catalysed by 5'-methylthioinosine phosphorylase: F1C79_13620.
  2-Methylpropanoyl-CoA <=> 2-Methylprop-2-enoyl-CoA. 2-Methylpropanoyl-CoA + Acceptor <=> 2-Methylprop-2-enoyl-CoA + Reduced acceptor (R02661, EC 1.3.8.7). Catalysed by acyl-CoA dehydrogenase: F1C79_04930, F1C79_09285, F1C79_09365, F1C79_11830, F1C79_11875, F1C79_12620, F1C79_21190, F1C79_24155.
  2-Methylprop-2-enoyl-CoA <=> (S)-3-Hydroxyisobutyryl-CoA. 2-Methylprop-2-enoyl-CoA + H2O <=> (S)-3-Hydroxyisobutyryl-CoA (R04224, EC 4.2.1.17). Catalysed by enoyl-CoA hydratase: F1C79_07365, F1C79_07980; 3-hydroxyacyl-CoA dehydrogenase / enoyl-CoA hydratase / 3-hydroxybutyryl-CoA epimerase: F1C79_03795; 3-hydroxyacyl-CoA dehydrogenase / enoyl-CoA hydratase / 3-hydroxybutyryl-CoA epimerase / enoyl-CoA isomerase: fadB.
  (S)-3-Hydroxyisobutyrate <=> (S)-Methylmalonate semialdehyde. (S)-3-Hydroxyisobutyrate + NAD+ <=> (S)-Methylmalonate semialdehyde + NADH + H+ (R05066, EC 1.1.1.31). Catalysed by 3-hydroxyisobutyrate dehydrogenase: mmsB (F1C79_09600).
  (S)-Methylmalonate semialdehyde <=> Propanoyl-CoA. (S)-Methylmalonate semialdehyde + CoA + NAD+ <=> Propanoyl-CoA + CO2 + NADH + H+ (R00935, EC 1.2.1.27). Catalysed by malonate-semialdehyde dehydrogenase (acetylating) / methylmalonate-semialdehyde dehydrogenase: F1C79_09595, F1C79_25300.
  (S)-Methylmalonate semialdehyde <=> Methylmalonate. (S)-Methylmalonate semialdehyde + NAD+ + H2O <=> Methylmalonate + NADH + H+ (R03869, EC 1.2.1.3). Catalysed by aldehyde dehydrogenase (NAD+): F1C79_24135.
  (S)-Methylmalonate semialdehyde <=> L-3-Aminoisobutanoate. L-Alanine + (S)-Methylmalonate semialdehyde <=> Pyruvate + L-3-Aminoisobutanoate (R04187, EC 2.6.1.18). Catalysed by beta-alanine--pyruvate transaminase: F1C79_25290.
  2-Methylpropanoyl-CoA <=> [Dihydrolipoyllysine-residue (2-methylpropanoyl)transferase] S-(2-methylpropanoyl)dihydrolipoyllysine. 2-Methylpropanoyl-CoA + Enzyme N6-(dihydrolipoyl)lysine <=> CoA + [Dihydrolipoyllysine-residue (2-methylpropanoyl)transferase] S-(2-methylpropanoyl)dihydrolipoyllysine (R02662, EC 2.3.1.168). Catalysed by 2-oxoisovalerate dehydrogenase E2 component (dihydrolipoyl transacylase): F1C79_07860.
  D-Phenylalanine <=> Phenylpyruvate. D-Phenylalanine + H2O + Quinone <=> Phenylpyruvate + Ammonia + Hydroquinone (R01374, EC 1.4.5.1). Catalysed by D-amino-acid dehydrogenase: F1C79_21800, F1C79_23280.
  Phenylpyruvate <=> 2-Hydroxyphenylacetate. Phenylpyruvate + Oxygen <=> 2-Hydroxyphenylacetate + CO2 (R01372, EC 1.13.11.27). Catalysed by 4-hydroxyphenylpyruvate dioxygenase: hppD.
  2-Phenylacetamide <=> Phenylacetic acid. 2-Phenylacetamide + H2O <=> Phenylacetic acid + Ammonia (R02540, EC 3.5.1.4). Catalysed by amidase: F1C79_04810, F1C79_05820, F1C79_25475, F1C79_26240.
  Phenylacetic acid <=> Phenylacetaldehyde. Phenylacetaldehyde + NAD+ + H2O <=> Phenylacetic acid + NADH + H+ (R02536, EC 1.2.1.39). Catalysed by phenylacetaldehyde dehydrogenase: F1C79_04830, F1C79_08005.
  L-Phenylalanine <=> N-Acetyl-L-phenylalanine. Acetyl-CoA + L-Phenylalanine <=> CoA + N-Acetyl-L-phenylalanine (R00693, EC 2.3.1.53). Catalysed by L-phenylalanine/L-methionine N-acetyltransferase: F1C79_15310.
  L-Phenylalanine <=> 2-Phenylacetamide. L-Phenylalanine + Oxygen <=> 2-Phenylacetamide + CO2 (R00698, EC 1.11.1.21). Catalysed by catalase-peroxidase: katG (F1C79_06865).
  L-Phenylalanine <=> L-Tyrosine. Tetrahydrobiopterin + L-Phenylalanine + Oxygen <=> Dihydrobiopterin + L-Tyrosine + H2O (R01795, EC 1.14.16.1). Catalysed by phenylalanine-4-hydroxylase: F1C79_02455.
  4-Hydroxyphenylacetaldehyde <=> 4-Hydroxyphenylacetate. 4-Hydroxyphenylacetaldehyde + NAD+ + H2O <=> 4-Hydroxyphenylacetate + NADH + H+ (R02695, EC 1.2.1.39). Catalysed by phenylacetaldehyde dehydrogenase: F1C79_04830, F1C79_08005.
  4-Hydroxyphenylacetate <=> 3,4-Dihydroxyphenylacetate. 4-Hydroxyphenylacetate + Oxygen + NADH + H+ <=> 3,4-Dihydroxyphenylacetate + NAD+ + H2O (R02698, EC 1.14.14.9). Catalysed by flavin reductase (NADH): hpaC.
  Mandelonitrile <=> Prunasin. Prunasin + H2O <=> Mandelonitrile + D-Glucose (R02558, EC 3.2.1.21). Catalysed by beta-glucosidase: bglX (F1C79_02560).
  Prunasin <=> Amygdalin. Prunasin + D-Glucose <=> Amygdalin + H2O (R02985, EC 3.2.1.21). Catalysed by beta-glucosidase: bglX.
  Quercetin <=> Isoquercitrin. Isoquercitrin + H2O <=> Quercetin + beta-D-Glucose (R13065, EC 3.2.1.21). Catalysed by beta-glucosidase: bglX.
  4-Coumaryl alcohol <=> p-Hydroxyphenyl lignin (R04007, EC 1.11.1.21). Catalysed by catalase-peroxidase: katG.
  Coniferyl alcohol <=> Guaiacyl lignin (R02596, EC 1.11.1.21). Catalysed by catalase-peroxidase: katG.
  Sinapyl alcohol <=> Syringyl lignin (R03919, EC 1.11.1.21). Catalysed by catalase-peroxidase: katG.
  Itaconate <=> Itaconyl-CoA. ATP + Itaconate + CoA <=> ADP + Orthophosphate + Itaconyl-CoA (R02404, EC 6.2.1.5). Catalysed by succinyl-CoA synthetase alpha subunit: sucD; succinyl-CoA synthetase beta subunit: sucC.
  GTP <=> GMP. GTP + H2O <=> GMP + Diphosphate (R00426, EC 3.6.1.9). Catalysed by nucleoside triphosphate diphosphatase: mazG.
  GTP <=> Guanosine 3'-diphosphate 5'-triphosphate. ATP + GTP <=> AMP + Guanosine 3'-diphosphate 5'-triphosphate (R00429, EC 2.7.6.5). Catalysed by GTP pyrophosphokinase: relA (F1C79_15440); GTP diphosphokinase / guanosine-3',5'-bis(diphosphate) 3'-diphosphatase: spoT (F1C79_23415).
  Guanosine 3'-diphosphate 5'-triphosphate <=> Guanosine 3',5'-bis(diphosphate). Guanosine 3'-diphosphate 5'-triphosphate + H2O <=> Guanosine 3',5'-bis(diphosphate) + Orthophosphate (R03409, EC 3.6.1.11, 3.6.1.40). Catalysed by exopolyphosphatase / guanosine-5'-triphosphate,3'-diphosphate pyrophosphatase: ppx (F1C79_26190).
  Guanosine 3',5'-bis(diphosphate) <=> GDP. Guanosine 3',5'-bis(diphosphate) + H2O <=> GDP + Diphosphate (R00336, EC 3.1.7.2). Catalysed by GTP diphosphokinase / guanosine-3',5'-bis(diphosphate) 3'-diphosphatase: spoT.
  GDP <=> GTP. GTP + Pyruvate <=> GDP + Phosphoenolpyruvate (R00430, EC 2.7.1.40). Catalysed by pyruvate kinase: pyk.
  GTP <=> 3',5'-Cyclic GMP. GTP <=> 3',5'-Cyclic GMP + Diphosphate (R00434, EC 4.6.1.1). Catalysed by adenylate cyclase: F1C79_02860; adenylate cyclase, class 1: F1C79_23095.
  Guanine <=> GMP. GMP + Diphosphate <=> Guanine + 5-Phospho-alpha-D-ribose 1-diphosphate (R01229, EC 2.4.2.22, 2.4.2.8). Catalysed by hypoxanthine phosphoribosyltransferase: F1C79_18615; xanthine phosphoribosyltransferase: F1C79_23250.
  Xanthine <=> Xanthosine 5'-phosphate. Xanthosine 5'-phosphate + Diphosphate <=> Xanthine + 5-Phospho-alpha-D-ribose 1-diphosphate (R02142, EC 2.4.2.22, 2.4.2.8). Catalysed by hypoxanthine phosphoribosyltransferase: F1C79_18615; xanthine phosphoribosyltransferase: F1C79_23250.
  Xanthosine 5'-phosphate <=> Xanthosine. Xanthosine 5'-phosphate + H2O <=> Xanthosine + Orthophosphate (R02719, EC 3.1.3.5). Catalysed by 5'-nucleotidase: F1C79_03860; 5'/3'-nucleotidase: surE.
  Xanthosine <=> Xanthine. Xanthosine + Orthophosphate <=> Xanthine + alpha-D-Ribose 1-phosphate (R02297, EC 2.4.2.1). Catalysed by purine/pyrimidine-nucleoside phosphorylase: F1C79_05120.
  dGTP <=> dGMP. dGTP + H2O <=> dGMP + Diphosphate (R01855, EC 3.6.1.-). Catalysed by XTP/dITP diphosphohydrolase: rdgB (F1C79_26640).
  dGTP <=> Deoxyguanosine. dGTP + H2O <=> Deoxyguanosine + Triphosphate (R01856, EC 3.1.5.1). Catalysed by dGTPase: F1C79_13830.
  Deoxyguanosine <=> dGMP. dGMP + H2O <=> Deoxyguanosine + Orthophosphate (R01968, EC 3.1.3.5, 3.1.3.89). Catalysed by 5'-nucleotidase: F1C79_03860; 5'/3'-nucleotidase: surE; 5'-nucleotidase: F1C79_31405.
  Dihydrofolate <=> Folate. Dihydrofolate + NAD+ <=> Folate + NADH + H+ (R02235, EC 1.5.1.3). Catalysed by dihydrofolate reductase: F1C79_22505.
  Folate <=> Tetrahydrofolate. Tetrahydrofolate + 2 NAD+ <=> Folate + 2 NADH + 2 H+ (R00937, EC 1.5.1.3). Catalysed by dihydrofolate reductase: F1C79_22505.
  Tetrahydrofolate <=> 10-Formyltetrahydrofolate. 10-Formyltetrahydrofolate + H2O <=> Formate + Tetrahydrofolate (R00944, EC 3.5.1.10). Catalysed by formyltetrahydrofolate deformylase: purU (F1C79_18640), F1C79_23795.
  Folinic acid <=> 5,10-Methenyltetrahydrofolate. ATP + Folinic acid + H+ <=> ADP + Orthophosphate + 5,10-Methenyltetrahydrofolate (R02301, EC 6.3.3.2). Catalysed by 5-formyltetrahydrofolate cyclo-ligase: F1C79_26295.
  Tetrahydrofolate <=> 10-Formyltetrahydrofolate. L-Methionyl-tRNA + 10-Formyltetrahydrofolate <=> Tetrahydrofolate + N-Formylmethionyl-tRNA (R03940, EC 2.1.2.9). Catalysed by methionyl-tRNA formyltransferase: F1C79_24755.
  Tetrahydrofolate <=> 5,10-Methenyltetrahydrofolate. 5'-Phosphoribosylglycinamide + 5,10-Methenyltetrahydrofolate + H2O <=> 5'-Phosphoribosyl-N-formylglycinamide + Tetrahydrofolate (R04326, EC 2.1.2.2). Catalysed by phosphoribosylglycinamide formyltransferase 1: purN.
  Folate <=> Tetrahydrofolate. Tetrahydrofolate + 2 NADP+ <=> Folate + 2 NADPH + 2 H+ (R00940, EC 1.5.1.3). Catalysed by dihydrofolate reductase: F1C79_22505.
  Dihydrofolate <=> Folate. Dihydrofolate + NADP+ <=> Folate + NADPH + H+ (R02236, EC 1.5.1.3). Catalysed by dihydrofolate reductase: F1C79_22505.
  L-Methionine <=> Methanethiol. O-Acetyl-L-homoserine + Methanethiol <=> L-Methionine + Acetate (R00651, EC 2.5.1.49). Catalysed by O-acetylhomoserine (thiol)-lyase: F1C79_21355.
  Thiosulfate <=> Sulfite. Thiosulfate + Cyanide ion <=> Sulfite + Thiocyanate (R01931, EC 2.8.1.1). Catalysed by thiosulfate/3-mercaptopyruvate sulfurtransferase: F1C79_15390, F1C79_21015; thiosulfate sulfurtransferase: glpE (F1C79_27540).
  AMP <=> Adenine. AMP + H2O <=> Adenine + D-Ribose 5-phosphate (R00182, EC 3.2.2.4). Catalysed by AMP nucleosidase: amn (F1C79_29010); pyrimidine/purine-5'-nucleotide nucleosidase: F1C79_00470.
  Adenosine <=> Adenine. Adenosine + Orthophosphate <=> Adenine + alpha-D-Ribose 1-phosphate (R01561, EC 2.4.2.1). Catalysed by purine-nucleoside/S-methyl-5'-thioadenosine phosphorylase / adenosine deaminase: pgeF; purine/pyrimidine-nucleoside phosphorylase: F1C79_05120.
  AMP <=> Adenine. AMP + Diphosphate <=> Adenine + 5-Phospho-alpha-D-ribose 1-diphosphate (R00190, EC 2.4.2.7). Catalysed by adenine phosphoribosyltransferase: F1C79_12570.
  ATP <=> AMP. ATP + H2O <=> AMP + Diphosphate (R00087, EC 3.6.1.9). Catalysed by nucleoside triphosphate diphosphatase: mazG.
  ATP <=> 3',5'-Cyclic AMP. ATP <=> 3',5'-Cyclic AMP + Diphosphate (R00089, EC 4.6.1.1). Catalysed by adenylate cyclase: F1C79_02860; adenylate cyclase, class 1: F1C79_23095.
  3',5'-Cyclic AMP <=> AMP. 3',5'-Cyclic AMP + H2O <=> AMP (R00191, EC 3.1.4.53). Catalysed by 3',5'-cyclic-AMP phosphodiesterase: cpdA (F1C79_21095).
  dATP <=> dADP. dATP + Pyruvate <=> dADP + Phosphoenolpyruvate (R01138, EC 2.7.1.40). Catalysed by pyruvate kinase: pyk.
  dADP <=> dAMP. ATP + dAMP <=> ADP + dADP (R01547, EC 2.7.4.3). Catalysed by adenylate kinase: F1C79_01195.
  dAMP <=> Deoxyadenosine. dAMP + H2O <=> Deoxyadenosine + Orthophosphate (R02088, EC 3.1.3.5, 3.1.3.89). Catalysed by 5'-nucleotidase: F1C79_03860; 5'/3'-nucleotidase: surE; 5'-nucleotidase: F1C79_31405.
  Dimethyl sulfone <=> Methanesulfonic acid. Dimethyl sulfone + 2 Reduced FMN + 2 Oxygen <=> Methanesulfonic acid + Formaldehyde + 2 FMN + 2 H2O (R10203, EC 1.14.14.35). Catalysed by dimethylsulfone monooxygenase: sfnG (F1C79_05535).
  Methanesulfonic acid <=> Sulfite. Methanesulfonic acid + Reduced FMN + Oxygen <=> FMN + Sulfite + H2O + Formaldehyde (R10206, EC 1.14.14.34, 1.14.14.5). Catalysed by FMN reductase: msuE (F1C79_05510), ssuE (F1C79_15100); alkanesulfonate monooxygenase: ssuD (F1C79_05515), ssuD (F1C79_08470), ssuD (F1C79_15090), F1C79_25985.
  L-Methionine <=> L-Methionine S-oxide. L-Methionine + Thioredoxin disulfide + H2O <=> L-Methionine S-oxide + Thioredoxin (R02025, EC 1.8.4.14). Catalysed by L-methionine (R)-S-oxide reductase: F1C79_12955.
  Cob(I)yrinate a,c diamide <=> Adenosyl cobyrinate a,c diamide. Cob(I)yrinate a,c diamide + ATP <=> Adenosyl cobyrinate a,c diamide + Triphosphate (R05220, EC 2.5.1.17). Catalysed by cob(I)alamin adenosyltransferase: F1C79_30910; cob(I)alamin adenosyltransferase: cobO.
  1-(5'-Phosphoribosyl)-5-amino-4-imidazolecarboxamide <=> 5-Amino-4-imidazolecarboxyamide. 1-(5'-Phosphoribosyl)-5-amino-4-imidazolecarboxamide + Diphosphate <=> 5-Amino-4-imidazolecarboxyamide + 5-Phospho-alpha-D-ribose 1-diphosphate (R04378, EC 2.4.2.7). Catalysed by adenine phosphoribosyltransferase: F1C79_12570.
  Hypoxanthine <=> Adenine. Adenine + H2O <=> Hypoxanthine + Ammonia (R01244, EC 3.5.4.2). Catalysed by adenine deaminase: F1C79_25685.
  IMP <=> Hypoxanthine. IMP + Diphosphate <=> Hypoxanthine + 5-Phospho-alpha-D-ribose 1-diphosphate (R01132, EC 2.4.2.8). Catalysed by hypoxanthine phosphoribosyltransferase: F1C79_18615.
  Dimethylallyl diphosphate <=> tRNA containing 6-isopentenyladenosine. Dimethylallyl diphosphate + tRNA adenine <=> Diphosphate + tRNA containing 6-isopentenyladenosine (R01122, EC 2.5.1.75). Catalysed by tRNA dimethylallyltransferase: miaA (F1C79_20960).
  3-Methyl-2-oxobutanoic acid <=> L-Valine. L-Valine + Pyruvate <=> 3-Methyl-2-oxobutanoic acid + L-Alanine (R01215, EC 2.6.1.66). Catalysed by alanine-synthesizing transaminase: F1C79_12985.
  3-Methyl-2-oxobutanoic acid <=> L-Valine. L-Valine + H2O + NAD+ <=> 3-Methyl-2-oxobutanoic acid + Ammonia + NADH + H+ (R01434, EC 1.4.1.9). Catalysed by leucine dehydrogenase: F1C79_18210.
  3-Methyl-2-oxobutanoic acid <=> [Dihydrolipoyllysine-residue (2-methylpropanoyl)transferase] S-(2-methylpropanoyl)dihydrolipoyllysine. 3-Methyl-2-oxobutanoic acid + Enzyme N6-(lipoyl)lysine <=> [Dihydrolipoyllysine-residue (2-methylpropanoyl)transferase] S-(2-methylpropanoyl)dihydrolipoyllysine + CO2 (R01701, EC 1.2.4.4). Catalysed by 2-oxoisovalerate dehydrogenase E1 component subunit alpha: F1C79_07870; 2-oxoisovalerate dehydrogenase E1 component subunit beta: F1C79_07865.
  2-Oxobutanoate <=> 2-(alpha-Hydroxypropyl)thiamine diphosphate. 2-Oxobutanoate + Thiamin diphosphate <=> 2-(alpha-Hydroxypropyl)thiamine diphosphate + CO2 (R10996, EC 1.2.4.4). Catalysed by 2-oxoisovalerate dehydrogenase E1 component subunit alpha: F1C79_07870; 2-oxoisovalerate dehydrogenase E1 component subunit beta: F1C79_07865.
  2-(alpha-Hydroxypropyl)thiamine diphosphate <=> Enzyme N6-(S-propyldihydrolipoyl)lysine. 2-(alpha-Hydroxypropyl)thiamine diphosphate + Enzyme N6-(lipoyl)lysine <=> Enzyme N6-(S-propyldihydrolipoyl)lysine + Thiamin diphosphate (R10997, EC 1.2.4.4). Catalysed by 2-oxoisovalerate dehydrogenase E1 component subunit alpha: F1C79_07870; 2-oxoisovalerate dehydrogenase E1 component subunit beta: F1C79_07865.
  (S)-3-Methyl-2-oxopentanoic acid <=> L-Isoleucine. L-Isoleucine + NAD+ + H2O <=> (S)-3-Methyl-2-oxopentanoic acid + Ammonia + NADH + H+ (R02196, EC 1.4.1.9). Catalysed by leucine dehydrogenase: F1C79_18210.
  (S)-3-Methyl-2-oxopentanoic acid <=> [Dihydrolipoyllysine-residue (2-methylpropanoyl)transferase] S-(2-methylbutanoyl)dihydrolipoyllysine. (S)-3-Methyl-2-oxopentanoic acid + Enzyme N6-(lipoyl)lysine <=> [Dihydrolipoyllysine-residue (2-methylpropanoyl)transferase] S-(2-methylbutanoyl)dihydrolipoyllysine + CO2 (R04225, EC 1.2.4.4). Catalysed by 2-oxoisovalerate dehydrogenase E1 component subunit alpha: F1C79_07870; 2-oxoisovalerate dehydrogenase E1 component subunit beta: F1C79_07865.
  (S)-2-Methylbutanoyl-CoA <=> [Dihydrolipoyllysine-residue (2-methylpropanoyl)transferase] S-(2-methylbutanoyl)dihydrolipoyllysine. (S)-2-Methylbutanoyl-CoA + Enzyme N6-(dihydrolipoyl)lysine <=> CoA + [Dihydrolipoyllysine-residue (2-methylpropanoyl)transferase] S-(2-methylbutanoyl)dihydrolipoyllysine (R03174, EC 2.3.1.168). Catalysed by 2-oxoisovalerate dehydrogenase E2 component (dihydrolipoyl transacylase): F1C79_07860.
  D-Fructose 1-phosphate <=> Glycerone phosphate. D-Fructose 1-phosphate <=> Glycerone phosphate + D-Glyceraldehyde (R02568, EC 4.1.2.13). Catalysed by fructose-bisphosphate aldolase, class II: fba.
  D-Fructose 1-phosphate <=> D-Fructose 1,6-bisphosphate. ATP + D-Fructose 1-phosphate <=> ADP + D-Fructose 1,6-bisphosphate (R13203, EC 2.7.1.56). Catalysed by 1-phosphofructokinase: pfkB (F1C79_30150).
  D-Fructose <=> D-Fructose 1-phosphate. Protein N(pi)-phospho-L-histidine + D-Fructose <=> Protein histidine + D-Fructose 1-phosphate (R03232, EC 2.7.1.202). Catalysed by fructose PTS system EIIBC or EIIC component: F1C79_30155.
  beta-D-Glucose <=> beta-D-Glucose 6-phosphate. ATP + beta-D-Glucose <=> ADP + beta-D-Glucose 6-phosphate (R01600, EC 2.7.1.2). Catalysed by glucokinase: F1C79_02585.
  CTP <=> CMP. CTP + H2O <=> CMP + Diphosphate (R00515, EC 3.6.1.9, 3.6.1.-). Catalysed by nucleoside triphosphate diphosphatase: mazG; nucleoside triphosphate pyrophosphatase: F1C79_30500.
  CMP <=> Cytosine. CMP + H2O <=> Cytosine + D-Ribose 5-phosphate (R00510, EC 3.2.2.10). Catalysed by pyrimidine/purine-5'-nucleotide nucleosidase: F1C79_00470.
  CMP <=> Cytidine. CMP + H2O <=> Cytidine + Orthophosphate (R00511, EC 3.1.3.5). Catalysed by 5'-nucleotidase: F1C79_03860; 5'/3'-nucleotidase: surE.
  Uracil <=> Cytosine. Cytosine + H2O <=> Uracil + Ammonia (R00974, EC 3.5.4.1). Catalysed by cytosine/creatinine deaminase: codA (F1C79_07660).
  Cytidine <=> Cytosine. Cytidine + Orthophosphate <=> Cytosine + alpha-D-Ribose 1-phosphate (R02296, EC 2.4.2.2). Catalysed by purine/pyrimidine-nucleoside phosphorylase: F1C79_05120.
  CDP <=> CMP. ATP + CMP <=> ADP + CDP (R00512, EC 2.7.4.25). Catalysed by CMP/dCMP kinase: F1C79_02170.
  dCTP <=> dUTP. dCTP + H2O <=> dUTP + Ammonia (R02325, EC 3.5.4.13). Catalysed by dCTP deaminase: F1C79_00560.
  dUDP <=> dUMP. ATP + dUMP <=> ADP + dUDP (R02098, EC 2.7.4.9). Catalysed by dTMP kinase: F1C79_13435.
  L-Serine <=> D-Serine (R00589, EC 5.1.1.10). Catalysed by amino-acid racemase: F1C79_00710.
  L-Serine <=> Dehydroalanine. L-Serine <=> Dehydroalanine + H2O (R00590, EC 4.3.1.17). Catalysed by L-serine dehydratase: F1C79_00295, F1C79_24230.
  L-Serine <=> 5,10-Methylenetetrahydromethanopterin. L-Serine + 5,6,7,8-Tetrahydromethanopterin <=> 5,10-Methylenetetrahydromethanopterin + Glycine + H2O (R09099, EC 2.1.2.1). Catalysed by glycine hydroxymethyltransferase: F1C79_23770, F1C79_29675.
  D-Glycerate <=> 2-Hydroxy-3-oxopropanoate. D-Glycerate + NAD+ <=> 2-Hydroxy-3-oxopropanoate + NADH + H+ (R01745, EC 1.1.1.60). Catalysed by 2-hydroxy-3-oxopropionate reductase: F1C79_02955.
  D-Glycerate <=> 2-Hydroxy-3-oxopropanoate. D-Glycerate + NADP+ <=> 2-Hydroxy-3-oxopropanoate + NADPH + H+ (R01747, EC 1.1.1.60). Catalysed by 2-hydroxy-3-oxopropionate reductase: F1C79_02955.
  N-Acetyl-D-glucosamine <=> N-Acetyl-alpha-D-glucosamine 1-phosphate. N-Acetyl-D-glucosamine + ATP <=> N-Acetyl-alpha-D-glucosamine 1-phosphate + ADP (R08968, EC 2.7.1.162, 2.7.1.-). Catalysed by N-acetylmuramate 1-kinase: F1C79_10885, F1C79_27575.
  Chitobiose <=> N-Acetyl-D-glucosamine. Chitobiose + H2O <=> 2 N-Acetyl-D-glucosamine (R00022, EC 3.2.1.52). Catalysed by beta-N-acetylhexosaminidase: nagZ (F1C79_13625); hexosaminidase: F1C79_00925.
  Uroporphyrinogen I <=> Coproporphyrinogen I. Uroporphyrinogen I <=> Coproporphyrinogen I + 4 CO2 (R04972, EC 4.1.1.37). Catalysed by uroporphyrinogen decarboxylase: hemE.
  Protoporphyrin <=> Magnesium protoporphyrin. ATP + Protoporphyrin + Magnesium cation + H2O <=> ADP + Orthophosphate + Magnesium protoporphyrin + 2 H+ (R03877, EC 6.6.1.1). Catalysed by magnesium chelatase subunit I: F1C79_28500.
  Heme <=> Heme O. Heme + H2O + trans,trans-Farnesyl diphosphate <=> Heme O + Diphosphate (R07411, EC 2.5.1.141). Catalysed by heme o synthase: F1C79_25150, F1C79_30030.
  Hydroxyproline <=> L-1-Pyrroline-3-hydroxy-5-carboxylate. Hydroxyproline + NAD+ <=> L-1-Pyrroline-3-hydroxy-5-carboxylate + NADH + H+ (R03291, EC 1.5.1.2). Catalysed by pyrroline-5-carboxylate reductase: F1C79_26680.
  Hydroxyproline <=> L-1-Pyrroline-3-hydroxy-5-carboxylate. Hydroxyproline + NADP+ <=> L-1-Pyrroline-3-hydroxy-5-carboxylate + NADPH + H+ (R03293, EC 1.5.1.2). Catalysed by pyrroline-5-carboxylate reductase: F1C79_26680.
  alpha-D-Ribose 1-phosphate <=> D-Ribose 5-phosphate (R01057, EC 5.4.2.2). Catalysed by phosphomannomutase / phosphoglucomutase: F1C79_23360.
  UMP <=> UTP. UTP + H2O <=> UMP + Diphosphate (R00662, EC 3.6.1.9, 3.6.1.-). Catalysed by nucleoside triphosphate diphosphatase: mazG; nucleoside triphosphate pyrophosphatase: F1C79_30500; UTP pyrophosphatase: F1C79_21585.
  UMP <=> Uridine. UMP + H2O <=> Uridine + Orthophosphate (R00963, EC 3.1.3.5). Catalysed by 5'-nucleotidase: F1C79_03860; 5'/3'-nucleotidase: surE.
  UMP <=> Uracil. UMP + Diphosphate <=> Uracil + 5-Phospho-alpha-D-ribose 1-diphosphate (R00966, EC 2.4.2.9). Catalysed by uracil phosphoribosyltransferase: F1C79_18620; pyrimidine operon attenuation protein / uracil phosphoribosyltransferase: pyrR (F1C79_26725).
  UMP <=> Uracil. UMP + H2O <=> Uracil + D-Ribose 5-phosphate (R12955, EC 3.2.2.10). Catalysed by pyrimidine/purine-5'-nucleotide nucleosidase: F1C79_00470.
  Riboflavin <=> FMN. FMN + H2O <=> Riboflavin + Orthophosphate (R00548, EC 3.1.3.102). Catalysed by FMN hydrolase / 5-amino-6-(5-phospho-D-ribitylamino)uracil phosphatase: F1C79_23145.
  Thiamin diphosphate <=> Thiamin monophosphate. Thiamin diphosphate + H2O <=> Thiamin monophosphate + Orthophosphate (R00615, EC 3.6.1.-). Catalysed by ribosome biogenesis GTPase / thiamine phosphate phosphatase: rsgA.
  Thiamin diphosphate <=> Thiamin triphosphate. Thiamin diphosphate + ADP <=> Thiamin triphosphate + AMP (R11319, EC 2.7.4.3). Catalysed by adenylate kinase: F1C79_01195.
  Inositol 1-phosphate <=> myo-Inositol. Inositol 1-phosphate + H2O <=> myo-Inositol + Orthophosphate (R01185, EC 3.1.3.25). Catalysed by myo-inositol-1(or 4)-monophosphatase: F1C79_17185.
  Menaquinone <=> Menaquinol. Menaquinone + H+ + NADH <=> Menaquinol + NAD+ (R02964, EC 1.6.5.2). Catalysed by NAD(P)H dehydrogenase (quinone): F1C79_08350, F1C79_15040, F1C79_24130; NAD(P)H dehydrogenase (quinone): wrbA (F1C79_16255).
  4-Hydroxybenzoate <=> 3,4-Dihydroxybenzoate. 4-Hydroxybenzoate + Oxygen + NADPH + H+ <=> 3,4-Dihydroxybenzoate + NADP+ + H2O (R01298, EC 1.14.13.2). Catalysed by p-hydroxybenzoate 3-monooxygenase: pobA (F1C79_04505).
  2-Polyprenyl-6-methoxyphenol <=> 2-Polyprenyl-6-methoxy-1,4-benzoquinone. 2-Polyprenyl-6-methoxyphenol + Oxygen <=> 2-Polyprenyl-6-methoxy-1,4-benzoquinone + H2O (R08773, EC 1.14.13.-). Catalysed by 2-octaprenyl-6-methoxyphenol hydroxylase: ubiH.
  2-Polyprenyl-6-methoxy-1,4-benzoquinone <=> 2-Polyprenyl-3-methyl-6-methoxy-1,4-benzoquinone. 2-Polyprenyl-6-methoxy-1,4-benzoquinone + S-Adenosyl-L-methionine <=> 2-Polyprenyl-3-methyl-6-methoxy-1,4-benzoquinone + S-Adenosyl-L-homocysteine (R08774). Catalysed by demethylmenaquinone methyltransferase / 2-methoxy-6-polyprenyl-1,4-benzoquinol methylase: ubiE.
  2-Polyprenyl-3-methyl-6-methoxy-1,4-benzoquinone <=> 2-Polyprenyl-3-methyl-5-hydroxy-6-methoxy-1,4-benzoquinone. 2-Polyprenyl-3-methyl-6-methoxy-1,4-benzoquinone + Reduced acceptor + Oxygen <=> 2-Polyprenyl-3-methyl-5-hydroxy-6-methoxy-1,4-benzoquinone + Acceptor + H2O (R08775, EC 1.14.13.-). Catalysed by 3-demethoxyubiquinol 3-hydroxylase: coq7.
  Links Ubiquinol and Ubiquinone. 2 Ubiquinol + Oxygen + 4 H+ <=> 2 Ubiquinone + 2 H2O + 4 H+ (R11325, EC 7.1.1.7). Catalysed by cytochrome bd ubiquinol oxidase subunit I: F1C79_20070; cytochrome bd ubiquinol oxidase subunit II: cydB (F1C79_20065).
  Links Ubiquinol and Ubiquinone. 2 Ubiquinol + Oxygen + 8 H+ <=> 2 Ubiquinone + 2 H2O + 8 H+ (R11335, EC 7.1.1.3). Catalysed by cytochrome o ubiquinol oxidase subunit II: cyoA (F1C79_30010); cytochrome o ubiquinol oxidase subunit I: cyoB (F1C79_30015).
  meso-2,6-Diaminoheptanedioate <=> UDP-N-acetylmuramoyl-L-alanyl-gamma-D-glutamyl-meso-2,6-diaminopimelate. ATP + UDP-N-acetylmuramoyl-L-alanyl-D-glutamate + meso-2,6-Diaminoheptanedioate <=> ADP + Orthophosphate + UDP-N-acetylmuramoyl-L-alanyl-gamma-D-glutamyl-meso-2,6-diaminopimelate (R02788, EC 6.3.2.13). Catalysed by UDP-N-acetylmuramoyl-L-alanyl-D-glutamate--2,6-diaminopimelate ligase: F1C79_30825.
  UDP-N-acetylmuramoyl-L-alanyl-gamma-D-glutamyl-meso-2,6-diaminopimelate <=> UDP-N-acetylmuramoyl-L-alanyl-D-glutamyl-6-carboxy-L-lysyl-D-alanyl-D-alanine. ATP + UDP-N-acetylmuramoyl-L-alanyl-gamma-D-glutamyl-meso-2,6-diaminopimelate + D-Alanyl-D-alanine <=> ADP + Orthophosphate + UDP-N-acetylmuramoyl-L-alanyl-D-glutamyl-6-carboxy-L-lysyl-D-alanyl-D-alanine (R04617, EC 6.3.2.10). Catalysed by UDP-N-acetylmuramoyl-tripeptide--D-alanyl-D-alanine ligase: F1C79_30830.
  UDP-N-acetylmuramoyl-L-alanyl-D-glutamyl-6-carboxy-L-lysyl-D-alanyl-D-alanine <=> Undecaprenyl-diphospho-N-acetylmuramoyl-L-alanyl-D-glutamyl-meso-2,6-diaminopimeloyl-D-alanyl-D-alanine. UDP-N-acetylmuramoyl-L-alanyl-D-glutamyl-6-carboxy-L-lysyl-D-alanyl-D-alanine + di-trans,poly-cis-Undecaprenyl phosphate <=> UMP + Undecaprenyl-diphospho-N-acetylmuramoyl-L-alanyl-D-glutamyl-meso-2,6-diaminopimeloyl-D-alanyl-D-alanine (R05630, EC 2.7.8.13). Catalysed by phospho-N-acetylmuramoyl-pentapeptide-transferase: F1C79_30835.
  Undecaprenyl-diphospho-N-acetylmuramoyl-L-alanyl-D-glutamyl-meso-2,6-diaminopimeloyl-D-alanyl-D-alanine <=> Undecaprenyl-diphospho-N-acetylmuramoyl-(N-acetylglucosamine)-L-alanyl-D-glutamyl-meso-2,6-diaminopimeloyl-D-alanyl-D-alanine. Undecaprenyl-diphospho-N-acetylmuramoyl-L-alanyl-D-glutamyl-meso-2,6-diaminopimeloyl-D-alanyl-D-alanine + UDP-N-acetyl-alpha-D-glucosamine <=> Undecaprenyl-diphospho-N-acetylmuramoyl-(N-acetylglucosamine)-L-alanyl-D-glutamyl-meso-2,6-diaminopimeloyl-D-alanyl-D-alanine + UDP (R05032, EC 2.4.1.227). Catalysed by UDP-N-acetylglucosamine--N-acetylmuramyl-(pentapeptide) pyrophosphoryl-undecaprenol N-acetylglucosamine transferase: murG (F1C79_30850).
  UDP-glucose <=> D-Glucose 1-phosphate. UDP-glucose + H2O <=> UMP + D-Glucose 1-phosphate (R00287, EC 3.6.1.9). Catalysed by nucleoside triphosphate diphosphatase: mazG.
  UDP-glucose <=> alpha,alpha'-Trehalose 6-phosphate. UDP-glucose + alpha-D-Glucose 6-phosphate <=> UDP + alpha,alpha'-Trehalose 6-phosphate (R02737, EC 2.4.1.15). Catalysed by trehalose 6-phosphate synthase: otsA (F1C79_07340).
  alpha,alpha'-Trehalose 6-phosphate <=> alpha,alpha-Trehalose. alpha,alpha'-Trehalose 6-phosphate + H2O <=> alpha,alpha-Trehalose + Orthophosphate (R02778, EC 3.1.3.12). Catalysed by trehalose 6-phosphate phosphatase: otsB (F1C79_07330).
  Cellobiose <=> D-Glucose. Cellobiose + H2O <=> 2 D-Glucose (R00306, EC 3.2.1.21). Catalysed by beta-glucosidase: bglX.
  Cellodextrin <=> Cellobiose. Cellodextrin + (n-2) H2O <=> (n-2) D-Glucose + Cellobiose (R02887, EC 3.2.1.21). Catalysed by beta-glucosidase: bglX.
  beta-D-Glucoside <=> D-Glucose. beta-D-Glucoside + H2O <=> D-Glucose + ROH (R03527, EC 3.2.1.21). Catalysed by beta-glucosidase: bglX.
  D-Glucuronolactone <=> D-Glucarate. D-Glucuronolactone + NAD+ + 2 H2O <=> D-Glucarate + NADH + H+ (R02957, EC 1.2.1.3). Catalysed by aldehyde dehydrogenase (NAD+): F1C79_24135.
  5-Dehydro-4-deoxy-D-glucarate <=> 2,5-Dioxopentanoate. 5-Dehydro-4-deoxy-D-glucarate <=> 2,5-Dioxopentanoate + H2O + CO2 (R02279, EC 4.2.1.41). Catalysed by 5-dehydro-4-deoxyglucarate dehydratase: kdgD (F1C79_10265).
  O-Succinyl-L-homoserine <=> 2-Oxobutanoate. O-Succinyl-L-homoserine + H2O <=> 2-Oxobutanoate + Succinate + Ammonia (R00999, EC 2.5.1.48). Catalysed by cystathionine gamma-synthase: F1C79_20080.
  O-Succinyl-L-homoserine <=> L-Homocysteine. O-Succinyl-L-homoserine + Hydrogen sulfide <=> L-Homocysteine + Succinate (R01288, EC 2.5.1.48, 2.5.1.-). Catalysed by cystathionine gamma-synthase: F1C79_20080; O-succinylhomoserine sulfhydrylase: F1C79_14065.
  Toluate <=> cis-1,2-Dihydroxy-4-methylcyclohexa-3,5-diene-1-carboxylate. Toluate + Oxygen + NADPH + H+ <=> cis-1,2-Dihydroxy-4-methylcyclohexa-3,5-diene-1-carboxylate + NADP+ (R05291, EC 1.14.12.-). Catalysed by benzoate/toluate 1,2-dioxygenase subunit alpha: benA; benzoate/toluate 1,2-dioxygenase subunit beta: benB; benzoate/toluate 1,2-dioxygenase reductase component: F1C79_04595.
  cis-1,2-Dihydroxy-4-methylcyclohexa-3,5-diene-1-carboxylate <=> 4-Methylcatechol. cis-1,2-Dihydroxy-4-methylcyclohexa-3,5-diene-1-carboxylate + NADP+ <=> 4-Methylcatechol + CO2 + NADPH + H+ (R05293, EC 1.3.1.67). Catalysed by dihydroxycyclohexadiene carboxylate dehydrogenase: F1C79_04600.
  Indole-3-acetaldehyde <=> Indole-3-acetate. Indole-3-acetaldehyde + NAD+ + H2O <=> Indole-3-acetate + NADH + H+ (R02678, EC 1.2.1.3). Catalysed by aldehyde dehydrogenase (NAD+): F1C79_24135.
  (Indol-3-yl)acetamide <=> Indole-3-acetate. (Indol-3-yl)acetamide + H2O <=> Indole-3-acetate + Ammonia (R03096, EC 3.5.1.4). Catalysed by amidase: F1C79_04810, F1C79_05820, F1C79_25475, F1C79_26240.
  3-Indoleacetonitrile <=> Indole-3-acetate. 3-Indoleacetonitrile + 2 H2O <=> Indole-3-acetate + Ammonia (R03093, EC 3.5.5.1). Catalysed by nitrilase: F1C79_07280.
